Lysine degradation in Psychrobacter alimentarius
Subsystem of KBase model GCF_001606025.1, a genome-scale metabolic model of Psychrobacter alimentarius. It holds 3 reactions and 2 genes.
The model file names no subsystems; reactions are grouped by the subsystem or pathway that their identifiers have in BiGG, VMH, KEGG or MetaCyc, so a group may be only a fragment of its pathway.

1. 6-Amino-2-oxohexanoate cyclation
   2-Oxo-6-aminocaproate => H2O + H+ + delta1-Piperideine-2-carboxylate  (cytosol)

2. L-Lysine 2,3-aminomutase, EC 5.4.3.2
   L-Lysine <=> L-beta-Lysine  (cytosol)
   Genes: epmB [A3K91_RS10890]

3. Butanoyl-CoA:(acceptor) 2,3-oxidoreductase, EC 1.3.1.44, 1.3.8.1
   NADH + H+ + Crotonyl-CoA => NAD + Butyryl-CoA  (cytosol)
   Genes: A3K91_RS06455